Citrate cycle (TCA cycle) in Capnocytophaga gingivalis
Subsystem of 1017.4 (emmamglass/PATHGENN), a genome-scale metabolic model of Capnocytophaga gingivalis. It holds 12 reactions and 14 genes.
The model file names no subsystems; reactions are grouped by the subsystem or pathway that their identifiers have in BiGG, VMH, KEGG or MetaCyc, so a group may be only a fragment of its pathway.
Identifiers like cgh:CGC50_00625 are KEGG genes, often of other species, which seem to stand in for this genome's matching genes.

- CoA + Succinate + ATP <-> Succinyl-CoA + ADP + Phosphate in the cytosol. Succinate Thiokinase (EC 6.2.1.5), encoded by cgh:CGC50_00625 or cgh:CGC50_01690.
- Dihydrolipoamide-E + Succinyl-CoA <-> S-Succinyldihydrolipoamide-E + CoA in the cytosol. 2-oxoacid dehydrogenase family protein (EC 2.3.1.61), encoded by cgh:CGC50_00765 or cgh:CGC50_11735.
- 3-Carboxy-1-hydroxypropyl-ThPP + Enzyme N6-(lipoyl)lysine <-> TPP + S-Succinyldihydrolipoamide-E in the cytosol. 2-oxoglutarate dehydrogenase E1 component, putative / oxoglutarate decarboxylase, putative / alpha-ketoglutaric dehydrogenase, putative (EC 1.2.4.2), encoded by cgh:CGC50_11745.
- 2-Oxoglutarate + TPP + H+ -> 3-Carboxy-1-hydroxypropyl-ThPP + CO2 in the cytosol. 2-Oxoglutarate Dehydrogenase E1 Component, Putative / Oxoglutarate Decarboxylase, Putative / Alpha-Ketoglutaric Dehydrogenase, Putative (EC 1.2.4.2), encoded by cgh:CGC50_11745.
- Q + Succinate <-> Fumarate + QH2 in the cytosol. Complex_II (EC 1.3.5.1), encoded by cgh:CGC50_08395 or cgh:CGC50_08400 or cgh:CGC50_08405.
- L-Malate <-> H2O + Fumarate in the cytosol. Fumarate Hydratase (EC 4.2.1.2), encoded by cgh:CGC50_13355.
- NAD + L-Malate <-> Oxaloacetate + NADH + H+ in the cytosol. Malate Dehydrogenase (Nad) (EC 1.1.1.299, 1.1.1.37), encoded by cgh:CGC50_10690.
- H2O + Acetyl-CoA + Oxaloacetate -> CoA + H+ + Citrate in the cytosol. Citrate Synthase (EC 2.3.3.1, 2.3.3.16, 2.3.3.3), encoded by cgh:CGC50_07650.
- Citrate <-> H2O + cis-Aconitate in the cytosol. Aconitate Hydratase (EC 4.2.1.3, 4.2.1.4), encoded by hyf:DTO96_101282 or cgh:CGC50_07640.
- cis-Aconitate + H2O <-> Isocitrate in the cytosol. Aconitate Hydratase, Cytoplasmic, Putative / Citrate Hydro-Lyase/Aconitase, Putative (EC 4.2.1.3), encoded by hyf:DTO96_101282 or cgh:CGC50_07640.
- NADP + Isocitrate <-> NADPH + H+ + Oxalosuccinate in the cytosol. Isocitrate:Nadp+ Oxidoreductase (EC 1.1.1.42), encoded by cgh:CGC50_07645.
- Oxalosuccinate + H+ -> CO2 + 2-Oxoglutarate in the cytosol. IDH (ambiguous) (EC 1.1.1.42, 4.1.1.-), encoded by cgh:CGC50_07645.

Genes: cgh:CGC50_00625, cgh:CGC50_01690, cgh:CGC50_00765, cgh:CGC50_11735, cgh:CGC50_08395, cgh:CGC50_08400, cgh:CGC50_08405, cgh:CGC50_13355, hyf:DTO96_101282, cgh:CGC50_07640, cgh:CGC50_10690, cgh:CGC50_07650, cgh:CGC50_07645, cgh:CGC50_11745